One subsystem of filtered-Reactions.tbl (DriesClose/Validation-PaRMMoSaHN), a genome-scale metabolic model of an organism or community that the file does not name: 7 reactions and 1 gene.

1. ATP:NAD+ 2'-phosphotransferase, EC 2.7.1.23
   ATP + NAD → H+ + ADP + NADP  (cytosol)
   Genes: BPNJPA_06725

2. ATP:NADH 2'-phosphotransferase, EC 2.7.1.86, 2.7.1.96
   ATP + NADH → H+ + ADP + NADPH  (cytosol)
   Genes: BPNJPA_06725

3. NAD kinase (GTP), EC 2.7.1.23
   NAD + GTP → H+ + NADP + GDP  (cytosol)
   Genes: BPNJPA_06725

4. NAD kinase (dATP), EC 2.7.1.23
   NAD + dATP → H+ + NADP + dADP  (cytosol)
   Genes: BPNJPA_06725

5. NAD kinase (dGTP), EC 2.7.1.23
   NAD + dGTP → H+ + NADP + dGDP  (cytosol)
   Genes: BPNJPA_06725

6. NAD kinase (dCTP), EC 2.7.1.23
   NAD + dCTP → H+ + NADP + dCDP  (cytosol)
   Genes: BPNJPA_06725

7. NAD kinase (dTTP), EC 2.7.1.23
   NAD + TTP → H+ + NADP + dTDP  (cytosol)
   Genes: BPNJPA_06725

Subsystem: NAD(P)/NADPH interconversion